Valine, leucine and isoleucine biosynthesis in an organism or community that the file does not name
Subsystem of PS_utrecht_gapfilled_RCH2-4-Hydroxybenzoate (NJPBioInfoProjects/bf768_final_project_psimiae_database), a genome-scale metabolic model of an organism or community that the file does not name. It holds 5 reactions.
The model file names no subsystems; reactions are grouped by the subsystem or pathway that their identifiers have in BiGG, VMH, KEGG or MetaCyc, so a group may be only a fragment of its pathway.

- H+ + 2-isopropyl-3-oxosuccinate -> CO2 + 4MOP in the cytosol. 2-Oxo-4-methyl-3-carboxypentanoate decarboxylation, no gene assigned. Rhea 25079, 25081; KEGG R01652; MetaNetX MNXR102180.
- H+ + 2-Oxobutyrate + Pyruvate -> 2-Aceto-2-hydroxybutanoate + CO2 in the cytosol. pyruvate:2-oxobutanoate acetaldehydetransferase (decarboxylating) (EC 2.2.1.6), no gene assigned. Rhea 27657, 27655; KEGG R08648; MetaNetX MNXR135723, MNXR95260.
- 3-Methyl-2-oxobutanoate + H2O + Acetyl-CoA -> H+ + 2-Isopropylmalate + CoA in the cytosol. acetyl-CoA:3-methyl-2-oxobutanoate C-acetyltransferase (thioester-hydrolysing, carboxymethyl-forming) (EC 2.3.3.13, 4.1.3.12), no gene assigned. Rhea 21527, 21525; KEGG R01213; MetaNetX MNXR132738, MNXR100879.
- 2,3-Dihydroxy-3-methylvalerate -> 3MOP + H2O in the cytosol. (R)-2,3-Dihydroxy-3-methylpentanoate hydro-lyase (EC 4.2.1.9), no gene assigned. Rhea 27695, 27697; KEGG R05070; MetaNetX MNXR134508, MNXR97359.
- NH3 + 3MOP + NADH + H+ -> H2O + L-Isoleucine + NAD in the cytosol. L-Isoleucine:NAD+ oxidoreductase(deaminating) (EC 1.4.1.9), no gene assigned. Rhea 32962; KEGG R02196; MetaNetX MNXR107368.